Propanoate metabolism in an organism or community that the file does not name
Subsystem of bin9.mdl (vicru93/Community-scale-metabolic-modelling-in-AD), a genome-scale metabolic model of an organism or community that the file does not name. It holds 5 reactions and 12 genes.
The model file names no subsystems; reactions are grouped by the subsystem or pathway that their identifiers have in BiGG, VMH, KEGG or MetaCyc, so a group may be only a fragment of its pathway.

reaction | equation | compartment | EC | gene rule | PMID
rxn00258_c0: Malonyl-CoA:pyruvate carboxytransferase | Pyruvate + Malonyl-CoA ⇌ Acetyl-CoA + Oxaloacetate | cytosol | 2.1.3.1 | bin9_SPAdes_re-assembly_contigs.fa_assembly.RAST.CDS.798 and bin9_SPAdes_re-assembly_contigs.fa_assembly.RAST.CDS.798_mRNA | -
rxn00678_c0: (S)-2-Methyl-3-oxopropanoyl-CoA:pyruvate carboxyltransferase | Pyruvate + D-methylmalonyl-CoA ⇌ Oxaloacetate + Propionyl-CoA | cytosol | 2.1.3.1 | bin9_SPAdes_re-assembly_contigs.fa_assembly.RAST.CDS.798 and bin9_SPAdes_re-assembly_contigs.fa_assembly.RAST.CDS.798_mRNA | -
rxn01832_c0: aldose reductase (methylglyoxal) | NADPH + H+ + 2-Oxopropanal ⇌ NADP + Acetol | cytosol | 1.1.1.- | bin9_SPAdes_re-assembly_contigs.fa_assembly.RAST.CDS.1592_mRNA and bin9_SPAdes_re-assembly_contigs.fa_assembly.RAST.CDS.1592 | -
rxn00990_c0: Acetoacetyl-CoA:acetate CoA-transferase | Acetate + Acetoacetyl-CoA → Acetyl-CoA + Acetoacetate | cytosol | 2.8.3.-, 2.8.3.8 | bin9_SPAdes_re-assembly_contigs.fa_assembly.RAST.CDS.346_mRNA and bin9_SPAdes_re-assembly_contigs.fa_assembly.RAST.CDS.346 and bin9_SPAdes_re-assembly_contigs.fa_assembly.RAST.CDS.347_mRNA and bin9_SPAdes_re-assembly_contigs.fa_assembly.RAST.CDS.347 | -
rxn14178_c0: 2-oxobutanoate:ferredoxin 2-oxidoreductase (CoA-propanoylating) | CoA + 2-Oxobutyrate + 2 Oxidizedferredoxin → CO2 + H+ + Propionyl-CoA + 2 Reducedferredoxin | cytosol | 1.2.7.1, 1.2.7.2 | bin9_SPAdes_re-assembly_contigs.fa_assembly.RAST.CDS.1884 and bin9_SPAdes_re-assembly_contigs.fa_assembly.RAST.CDS.1852 and bin9_SPAdes_re-assembly_contigs.fa_assembly.RAST.CDS.1884_mRNA and bin9_SPAdes_re-assembly_contigs.fa_assembly.RAST.CDS.1852_mRNA | -